One subsystem of blankName (saracardoso/Metabolic_Models), a genome-scale metabolic model of Homo sapiens: 29 reactions and 23 genes.

1. MAR01945, EC 1.14.99.9
   H+ + NADPH + O2 + pregnenolone -> 17alpha-hydroxypregnenolone + H2O + NADP+  (endoplasmic reticulum)
   Genes: CYP17A1

2. MAR01960, EC 1.14.99.-
   17alpha-hydroxypregnenolone + NADPH + O2 <-> acetate + dehydroepiandrosterone + H2O + NADP+  (endoplasmic reticulum)
   Genes: CYP17A1 or BCO2
   Evidence: PMID 7578007, 10049998, 7578007, 10049998

3. MAR01968, EC 1.1.1.145
   dehydroepiandrosterone + NAD+ -> 5-androstene-3,17-dione + H+ + NADH  (endoplasmic reticulum)
   Genes: HSD3B1 or HSD3B2 Closed in the default model.

4. MAR01971, EC 5.3.3.1
   5-androstene-3,17-dione + H+ + NAD+ -> 4-androstene-3,17-dione + NADH  (endoplasmic reticulum)
   Genes: HSD3B1 or HSD3B2
   Evidence: PMID 2243100, 9536209 Closed in the default model.

5. MAR01974, EC 1.1.1.62, 1.1.1.64
   4-androstene-3,17-dione + H+ + NADPH -> NADP+ + testosterone  (endoplasmic reticulum)
   Genes: HSD17B6 or HSD17B2 or HSD17B1 or HSD17B3 or HSD17B7 or HSD17B12 or AKR1C3 or HSD17B11 or HSD17B8
   Evidence: PMID 10049998 Closed in the default model.

6. MAR01977, EC 1.3.1.22
   H+ + NADPH + testosterone -> 5-alpha-dihydrotestosterone + NADP+  (endoplasmic reticulum)
   Genes: SRD5A3 or SRD5A1 or SRD5A2
   Evidence: PMID 2339109, 1944596, 9208814, 17986282, 9536209 Closed in the default model.

7. MAR02015, EC 1.3.1.22
   4-androstene-3,17-dione + H+ + NADPH <-> 5alpha-androstane-3,17-dione + NADP+  (endoplasmic reticulum)
   Genes: SRD5A3 or SRD5A1 or SRD5A2

8. MAR02017, EC 1.1.1.209, 1.1.1.213, 1.1.1.50
   5alpha-androstane-3,17-dione + H+ + NADH -> androsterone + NAD+  (endoplasmic reticulum)
   Genes: AKR1C2 or AKR1C1 or AKR1C3 or AKR1C4 Closed in the default model.

9. MAR02019, EC 1.1.1.209, 1.1.1.213, 1.1.1.50
   5alpha-androstane-3,17-dione + H+ + NADPH -> androsterone + NADP+  (endoplasmic reticulum)
   Genes: AKR1C2 or AKR1C1 or AKR1C3 or AKR1C4

10. MAR02020, EC 3.1.6.2
   androsterone sulfate + H2O <-> androsterone + H+ + sulfate  (cytosol)
   Genes: STS
   Evidence: PMID 2969800

11. MAR02025, EC 3.1.6.2
   5-alpha-dihydrotestosterone + H+ + sulfate -> 5alpha-dihydrotestosterone-sulfate + H2O  (cytosol)
   Genes: STS
   Evidence: PMID 11886493 Closed in the default model.

12. MAR01944, EC 1.14.99.9
   H+ + NADPH + O2 + pregnenolone -> 17alpha-hydroxypregnenolone + H2O + NADP+  (cytosol)
   Genes: CYP17A1
   Evidence: PMID 10406467

13. MAR01958, EC 4.1.2.30
   17alpha-hydroxypregnenolone + 2 H+ + 2 NADPH + O2 -> acetaldehyde + dehydroepiandrosterone + 2 H2O + 2 NADP+  (cytosol)
   Genes: CYP17A1
   Evidence: PMID 10406467, 9536209 Closed in the default model.

14. MAR01967, EC 1.1.1.145
   dehydroepiandrosterone + NAD+ -> 5-androstene-3,17-dione + H+ + NADH  (cytosol)
   Genes: HSD3B1 or HSD3B2

15. MAR01970, EC 5.3.3.1
   5-androstene-3,17-dione + H+ + NAD+ -> 4-androstene-3,17-dione + NADH  (cytosol)
   Genes: HSD3B1 or HSD3B2
   Evidence: PMID 2243100, 9536209

16. MAR01973, EC 1.1.1.62, 1.1.1.64
   4-androstene-3,17-dione + H+ + NADPH -> NADP+ + testosterone  (cytosol)
   Genes: HSD17B6 or HSD17B2 or HSD17B1 or HSD17B3 or HSD17B7 or HSD17B12 or AKR1C3 or HSD17B11 or HSD17B8
   Evidence: PMID 2197970, 8547185, 8075637, 9536209, 10049998 Closed in the default model.

17. MAR01976, EC 1.3.1.22
   H+ + NADPH + testosterone -> 5-alpha-dihydrotestosterone + NADP+  (cytosol)
   Genes: SRD5A3 or SRD5A1 or SRD5A2
   Evidence: PMID 2339109, 1944596, 9208814, 17986282, 9536209 Closed in the default model.

18. MAR01978, EC 1.1.1.50
   5-alpha-dihydrotestosterone + H+ + NADPH <-> 5alpha-androstane-3alpha,17beta-diol + NADP+  (cytosol)
   Genes: AKR1C4
   Evidence: PMID 11134149, 10487690

19. MAR02014, EC 1.3.1.3, 1.3.99.6
   4-androstene-3,17-dione + H+ + NADPH -> 5alpha-androstane-3,17-dione + NADP+  (cytosol)
   Genes: AKR1D1 Closed in the default model.

20. MAR02016, EC 1.1.1.209, 1.1.1.213, 1.1.1.50
   5alpha-androstane-3,17-dione + H+ + NADH -> androsterone + NAD+  (cytosol)
   Genes: AKR1C2 or AKR1C1 or AKR1C3 or AKR1C4 Closed in the default model.

21. MAR02018, EC 1.1.1.209, 1.1.1.213, 1.1.1.50
   5alpha-androstane-3,17-dione + H+ + NADPH -> androsterone + NADP+  (cytosol)
   Genes: AKR1C2 or AKR1C1 or AKR1C3 or AKR1C4 Closed in the default model.

22. MAR01969, EC 2.8.2.4
   dehydroepiandrosterone + PAPS -> dehydroepiandrosterone sulfate + H+ + PAP  (cytosol)
   Genes: SULT1E1
   Evidence: PMID 7589785, 10049998

23. MAR01959, EC 1.14.99.-
   17alpha-hydroxypregnenolone + NADPH + O2 -> acetate + dehydroepiandrosterone + H2O + NADP+  (cytosol)
   Genes: CYP17A1 or BCO2
   Evidence: PMID 7578007, 10049998, 7578007, 10049998

24. MAR01962, EC 2.8.2.2
   17alpha-hydroxypregnenolone + PAPS -> 17alpha-hydroxypregnenolone sulfate + H+ + PAP  (cytosol)
   Genes: SULT2B1
   Evidence: PMID 1606923, 10049998

25. MAR01963, EC 3.1.6.2
   17alpha-hydroxypregnenolone sulfate + H2O -> 17alpha-hydroxypregnenolone + H+ + sulfate  (cytosol)
   Genes: STS
   Evidence: PMID 1606923, 10049998 Closed in the default model.

26. MAR01982, EC 1.1.1.145
   17alpha-hydroxypregnenolone + NAD+ -> H+ + NADH + pregn-5-ene-3,20-dione-17-ol  (cytosol)
   Genes: HSD3B1 or HSD3B2
   Evidence: PMID 2243100, 2770297, 1944309, 12832414 Closed in the default model.

27. MAR01983, EC 5.3.3.1
   pregn-5-ene-3,20-dione-17-ol -> 17alpha-hydroxyprogesterone  (cytosol)
   Genes: HSD3B1 or HSD3B2
   Evidence: PMID 2243100 Closed in the default model.

28. MAR01952, EC 2.8.2.2
   PAPS + pregnenolone -> H+ + PAP + pregnenolone sulfate  (cytosol)
   Genes: SULT2B1

29. MAR01953, EC 3.1.6.2
   H2O + pregnenolone sulfate -> H+ + pregnenolone + sulfate  (cytosol)
   Genes: STS
   Evidence: PMID 10049998, 1606923 Closed in the default model.

Genes: CYP17A1, SULT2B1, STS, BCO2, HSD3B1, HSD3B2, SULT1E1, HSD17B6, HSD17B2, HSD17B1, HSD17B3, HSD17B7, HSD17B12, AKR1C3, HSD17B11, HSD17B8, SRD5A3, SRD5A1, SRD5A2, AKR1C4, AKR1D1, AKR1C2, AKR1C1

Subsystem: Androgen metabolism